Biosynthesis of nucleotide sugars - Sulfurihydrogenibium azorense
KEGG pathway saf01250
Organism: Sulfurihydrogenibium azorense (Prokaryotes > Bacteria > Aquificota > Sulfurihydrogenibium)
Genes are placed on KEGG's reference pathway by orthology. The organism may not use every step.
Class: Pathway map

## ADP-LDmanHep biosynthesis, sedoheptulose-7P => ADP-LDmanHep (module M00064, complete in this genome)
(1) Sedoheptulose 7-phosphate <=> D-glycero-beta-D-manno-Heptose 7-phosphate (R05645, EC 5.3.1.28). Catalysed by D-sedoheptulose 7-phosphate isomerase: gmhA (SULAZ_0024).
(2) D-glycero-beta-D-manno-Heptose 7-phosphate => D-glycero-beta-D-manno-Heptose 1,7-bisphosphate. ATP + D-glycero-beta-D-manno-Heptose 7-phosphate <=> ADP + D-glycero-beta-D-manno-Heptose 1,7-bisphosphate (R05646, EC 2.7.1.167). Catalysed by D-glycero-beta-D-manno-heptose-7-phosphate kinase: rfaE_2 (SULAZ_0444).
(3) D-glycero-beta-D-manno-Heptose 1,7-bisphosphate => D-glycero-beta-D-manno-Heptose 1-phosphate. D-glycero-beta-D-manno-Heptose 1,7-bisphosphate + H2O <=> D-glycero-beta-D-manno-Heptose 1-phosphate + Orthophosphate (R05647, EC 3.1.3.82). Catalysed by D-glycero-D-manno-heptose 1,7-bisphosphate phosphatase: SULAZ_1716.
(4) D-glycero-beta-D-manno-Heptose 1-phosphate => ADP-D-glycero-beta-D-manno-heptose. ATP + D-glycero-beta-D-manno-Heptose 1-phosphate <=> Diphosphate + ADP-D-glycero-beta-D-manno-heptose (R05644, EC 2.7.7.70). Catalysed by D-glycero-beta-D-manno-heptose 1-phosphate adenylyltransferase: rfaE_1 (SULAZ_0242).
(5) ADP-D-glycero-beta-D-manno-heptose <=> ADP-L-glycero-beta-D-manno-heptose (R05176, EC 5.1.3.20). Catalysed by ADP-L-glycero-D-manno-heptose 6-epimerase: rfaD (SULAZ_0422).

## GDP-D-Rha4N biosynthesis, Fru-6P => GDP-D-Rha4N (module M01006, complete in this genome)
(1) D-Fructose 6-phosphate <=> D-Mannose 6-phosphate. D-Mannose 6-phosphate <=> D-Fructose 6-phosphate (R00772, EC 5.3.1.8). Catalysed by mannose-1-phosphate guanylyltransferase / mannose-6-phosphate isomerase: SULAZ_0358.
(2) D-Mannose 6-phosphate <=> D-Mannose 1-phosphate (R01818, EC 5.4.2.8). Catalysed by mannose-1-phosphate guanylyltransferase / phosphomannomutase: SULAZ_1017.
(3) D-Mannose 1-phosphate => GDP-mannose. GTP + D-Mannose 1-phosphate <=> Diphosphate + GDP-mannose (R00885, EC 2.7.7.13). Catalysed by mannose-1-phosphate guanylyltransferase / mannose-6-phosphate isomerase: SULAZ_0358; mannose-1-phosphate guanylyltransferase / phosphomannomutase: SULAZ_1017.
(4) GDP-mannose => GDP-4-dehydro-6-deoxy-D-mannose. GDP-mannose <=> GDP-4-dehydro-6-deoxy-D-mannose + H2O (R00888, EC 4.2.1.47). Catalysed by GDPmannose 4,6-dehydratase: gmd (SULAZ_1202).
(5) GDP-4-dehydro-6-deoxy-D-mannose => GDP-4-amino-4,6-dideoxy-alpha-D-mannose. GDP-4-amino-4,6-dideoxy-alpha-D-mannose + 2-Oxoglutarate <=> GDP-4-dehydro-6-deoxy-D-mannose + L-Glutamate (R10460, EC 2.6.1.102). Catalysed by perosamine synthetase: SULAZ_0148.

## CMP-KDO biosynthesis, ribulose-5P => CMP-KDO (module M00063, complete in this genome)
(1) D-Ribulose 5-phosphate => D-Arabinose 5-phosphate. D-Arabinose 5-phosphate <=> D-Ribulose 5-phosphate (R01530, EC 5.3.1.13). Catalysed by arabinose-5-phosphate isomerase: SULAZ_0260.
(2) D-Arabinose 5-phosphate => 3-Deoxy-D-manno-octulosonate 8-phosphate. 3-Deoxy-D-manno-octulosonate 8-phosphate + Orthophosphate <=> Phosphoenolpyruvate + D-Arabinose 5-phosphate + H2O (R03254, EC 2.5.1.55). Catalysed by 2-dehydro-3-deoxyphosphooctonate aldolase (KDO 8-P synthase): kdsA (SULAZ_0373).
(3) 3-Deoxy-D-manno-octulosonate 8-phosphate => 3-Deoxy-D-manno-octulosonate. 3-Deoxy-D-manno-octulosonate 8-phosphate + H2O <=> 3-Deoxy-D-manno-octulosonate + Orthophosphate (R03350, EC 3.1.3.45). Catalysed by 3-deoxy-D-manno-octulosonate 8-phosphate phosphatase (KDO 8-P phosphatase): SULAZ_1692.
(4) 3-Deoxy-D-manno-octulosonate => CMP-3-deoxy-D-manno-octulosonate. CTP + 3-Deoxy-D-manno-octulosonate <=> Diphosphate + CMP-3-deoxy-D-manno-octulosonate (R03351, EC 2.7.7.38). Catalysed by 3-deoxy-manno-octulosonate cytidylyltransferase (CMP-KDO synthetase): kdsB (SULAZ_1013).

## dTDP-L-Rha biosynthesis, Glc-1P => dTDP-L-Rha (module M00793, complete in this genome)
(1) D-Glucose 1-phosphate => dTDP-glucose. dTTP + D-Glucose 1-phosphate <=> Diphosphate + dTDP-glucose (R02328, EC 2.7.7.24). Catalysed by glucose-1-phosphate thymidylyltransferase: rfbA (SULAZ_0360).
(2) dTDP-glucose => dTDP-4-oxo-6-deoxy-D-glucose. dTDP-glucose <=> dTDP-4-oxo-6-deoxy-D-glucose + H2O (R06513, EC 4.2.1.46). Catalysed by dTDP-glucose 4,6-dehydratase: rfbB (SULAZ_0364).
(3) dTDP-4-oxo-6-deoxy-D-glucose <=> dTDP-4-dehydro-beta-L-rhamnose (R06514, EC 5.1.3.13). Catalysed by dTDP-4-dehydrorhamnose 3,5-epimerase: rfbC (SULAZ_0363).
(4) dTDP-4-dehydro-beta-L-rhamnose => dTDP-L-rhamnose. dTDP-L-rhamnose + NADP+ <=> dTDP-4-dehydro-beta-L-rhamnose + NADPH + H+ (R02777, EC 1.1.1.133). Catalysed by dTDP-4-dehydrorhamnose reductase: rfbD (SULAZ_0365).

## UDP-MurNAc biosynthesis, Fru-6P => UDP-MurNAc (module M00995, partly present)
(1) D-Fructose 6-phosphate => D-Glucosamine 6-phosphate. L-Glutamine + D-Fructose 6-phosphate <=> L-Glutamate + D-Glucosamine 6-phosphate (R00768, EC 2.6.1.16). Catalysed by glutamine---fructose-6-phosphate transaminase (isomerizing): glmS (SULAZ_0053).
(2) D-Glucosamine 6-phosphate => alpha-D-Glucosamine 1-phosphate. Reaction R02060. No gene is listed for this step.
(3) alpha-D-Glucosamine 1-phosphate => N-Acetyl-alpha-D-glucosamine 1-phosphate. Acetyl-CoA + alpha-D-Glucosamine 1-phosphate <=> CoA + N-Acetyl-alpha-D-glucosamine 1-phosphate (R05332, EC 2.3.1.157). Catalysed by bifunctional UDP-N-acetylglucosamine pyrophosphorylase / glucosamine-1-phosphate N-acetyltransferase: glmU (SULAZ_0399).
(4) N-Acetyl-alpha-D-glucosamine 1-phosphate => UDP-N-acetyl-alpha-D-glucosamine. UTP + N-Acetyl-alpha-D-glucosamine 1-phosphate <=> Diphosphate + UDP-N-acetyl-alpha-D-glucosamine (R00416, EC 2.7.7.23). Catalysed by bifunctional UDP-N-acetylglucosamine pyrophosphorylase / glucosamine-1-phosphate N-acetyltransferase: glmU.
(5) UDP-N-acetyl-alpha-D-glucosamine => UDP-N-acetyl-3-(1-carboxyvinyl)-D-glucosamine. Phosphoenolpyruvate + UDP-N-acetyl-alpha-D-glucosamine <=> UDP-N-acetyl-3-(1-carboxyvinyl)-D-glucosamine + Orthophosphate (R00660, EC 2.5.1.7). Catalysed by UDP-N-acetylglucosamine 1-carboxyvinyltransferase: murA (SULAZ_1037).
(6) UDP-N-acetyl-3-(1-carboxyvinyl)-D-glucosamine => UDP-N-acetylmuramate. UDP-N-acetylmuramate + NAD+ <=> UDP-N-acetyl-3-(1-carboxyvinyl)-D-glucosamine + NADH + H+ (R03191, EC 1.3.1.98). Catalysed by UDP-N-acetylmuramate dehydrogenase: murB (SULAZ_1193). Alternatively: UDP-N-acetylmuramate + NADP+ <=> UDP-N-acetyl-3-(1-carboxyvinyl)-D-glucosamine + NADPH + H+ (R03192, EC 1.3.1.98). Catalysed by UDP-N-acetylmuramate dehydrogenase: murB.

## CDP-Tyv biosynthesis, Glc-1P => CDP-Par => CDP-Tyv (module M01029, partly present)
(1) D-Glucose 1-phosphate => CDP-glucose. CTP + D-Glucose 1-phosphate <=> Diphosphate + CDP-glucose (R00956, EC 2.7.7.33). Catalysed by glucose-1-phosphate cytidylyltransferase: rfbF (SULAZ_1204).
(2) CDP-glucose => CDP-4-dehydro-6-deoxy-D-glucose. CDP-glucose <=> CDP-4-dehydro-6-deoxy-D-glucose + H2O (R02426, EC 4.2.1.45). Catalysed by CDP-glucose 4,6-dehydratase: rfbG (SULAZ_1206).
(3) CDP-4-dehydro-6-deoxy-D-glucose => CDP-4-dehydro-3,6-dideoxy-D-glucose. CDP-4-dehydro-3,6-dideoxy-D-glucose + NAD+ + H2O <=> CDP-4-dehydro-6-deoxy-D-glucose + NADH + H+ (R03391, EC 1.17.1.1). Catalysed by CDP-4-dehydro-6-deoxyglucose reductase, E1: SULAZ_1207. Alternatively: CDP-4-dehydro-3,6-dideoxy-D-glucose + NADP+ + H2O <=> CDP-4-dehydro-6-deoxy-D-glucose + NADPH + H+ (R03392, EC 1.17.1.1). Catalysed by CDP-4-dehydro-6-deoxyglucose reductase, E1: SULAZ_1207.
(4) CDP-4-dehydro-3,6-dideoxy-D-glucose => CDP-3,6-dideoxy-D-glucose. CDP-3,6-dideoxy-D-glucose + NADP+ <=> CDP-4-dehydro-3,6-dideoxy-D-glucose + NADPH + H+ (R04265, EC 1.1.1.342). Catalysed by CDP-paratose synthetase: SULAZ_1205.
(5) CDP-3,6-dideoxy-D-glucose <=> CDP-3,6-dideoxy-D-mannose (R04266, EC 5.1.3.10). Catalysed by CDP-paratose 2-epimerase: SULAZ_1208.

## UDP-ManNAc3NAcA biosynthesis, UDP-GlcNAc => UDP-ManNAc3NAcA (module M01035, partly present)
(1) UDP-N-acetyl-alpha-D-glucosamine => UDP-N-acetyl-2-amino-2-deoxy-D-glucuronate. UDP-N-acetyl-alpha-D-glucosamine + 2 NAD+ + H2O <=> UDP-N-acetyl-2-amino-2-deoxy-D-glucuronate + 2 NADH + 2 H+ (R00421, EC 1.1.1.136). Catalysed by UDP-N-acetyl-D-glucosamine/UDP-N-acetyl-D-galactosamine dehydrogenase: SULAZ_0339.
(2) UDP-N-acetyl-2-amino-2-deoxy-D-glucuronate => UDP-2-acetamido-2-deoxy-alpha-D-ribo-hex-3-uluronate. UDP-N-acetyl-2-amino-2-deoxy-D-glucuronate + NAD+ <=> UDP-2-acetamido-2-deoxy-alpha-D-ribo-hex-3-uluronate + NADH + H+ (R10140, EC 1.1.1.335). Catalysed by UDP-N-acetyl-2-amino-2-deoxyglucuronate dehydrogenase: SULAZ_0344.
(3) UDP-2-acetamido-2-deoxy-alpha-D-ribo-hex-3-uluronate => UDP-2-acetamido-3-amino-2,3-dideoxy-alpha-D-glucuronate. Reaction R10141. No gene is listed for this step.
(4) UDP-2-acetamido-3-amino-2,3-dideoxy-alpha-D-glucuronate => UDP-2,3-diacetamido-2,3-dideoxy-alpha-D-glucuronate. Acetyl-CoA + UDP-2-acetamido-3-amino-2,3-dideoxy-alpha-D-glucuronate <=> CoA + UDP-2,3-diacetamido-2,3-dideoxy-alpha-D-glucuronate (R10100, EC 2.3.1.201). Catalysed by UDP-2-acetamido-3-amino-2,3-dideoxy-glucuronate N-acetyltransferase: SULAZ_0345.
(5) UDP-2,3-diacetamido-2,3-dideoxy-alpha-D-glucuronate <=> UDP-2,3-diacetamido-2,3-dideoxy-alpha-D-mannuronate (R09600, EC 5.1.3.23). Catalysed by UDP-GlcNAc3NAcA epimerase: SULAZ_0353.

## GDP-DDmanHep biosynthesis, sedoheptulose-7P => GDP-DDmanHep (module M01028, partly present)
(1) Sedoheptulose 7-phosphate <=> D-glycero-alpha-D-manno-Heptose 7-phosphate (R09769, EC 5.3.1.28). Catalysed by D-sedoheptulose 7-phosphate isomerase: gmhA.
(2) D-glycero-alpha-D-manno-Heptose 7-phosphate => D-glycero-alpha-D-manno-Heptose 1,7-bisphosphate. Reaction R09770. No gene is listed for this step.
(3) D-glycero-alpha-D-manno-Heptose 1,7-bisphosphate => D-glycero-alpha-D-manno-Heptose 1-phosphate. D-glycero-alpha-D-manno-Heptose 1,7-bisphosphate + H2O <=> D-glycero-alpha-D-manno-Heptose 1-phosphate + Orthophosphate (R09771, EC 3.1.3.83). Catalysed by D-glycero-D-manno-heptose 1,7-bisphosphate phosphatase: SULAZ_1716.
(4) D-glycero-alpha-D-manno-Heptose 1-phosphate => GDP-D-glycero-alpha-D-manno-heptose. Reaction R09772. No gene is listed for this step.

## Further reactions
- UDP-N-acetyl-D-galactosamine => UDP-N-acetyl-D-galactosaminuronic acid. UDP-N-acetyl-D-galactosamine + 2 NAD+ + H2O <=> UDP-N-acetyl-D-galactosaminuronic acid + 2 NADH + 2 H+ (R06894, EC 1.1.1.-). Catalysed by UDP-N-acetyl-D-glucosamine/UDP-N-acetyl-D-galactosamine dehydrogenase: SULAZ_0339.
- D-Glucose 1-phosphate => UDP-glucose. UTP + D-Glucose 1-phosphate <=> Diphosphate + UDP-glucose (R00289, EC 2.7.7.9). Catalysed by UTP--glucose-1-phosphate uridylyltransferase: galU (SULAZ_1176).
- UDP-glucose => UDP-glucuronate. UDP-glucose + H2O + 2 NAD+ <=> UDP-glucuronate + 2 NADH + 2 H+ (R00286, EC 1.1.1.22). Catalysed by UDPglucose 6-dehydrogenase: SULAZ_0327.
- alpha-D-Galactose 1-phosphate => UDP-alpha-D-galactose. UDP-glucose + alpha-D-Galactose 1-phosphate <=> D-Glucose 1-phosphate + UDP-alpha-D-galactose (R00955, EC 2.7.7.12). Catalysed by UDPglucose--hexose-1-phosphate uridylyltransferase: galT (SULAZ_1597).
- GDP-4-dehydro-6-deoxy-D-mannose => GDP-L-fucose. GDP-L-fucose + NADP+ <=> GDP-4-dehydro-6-deoxy-D-mannose + NADPH + H+ (R05692, EC 1.1.1.271). Catalysed by GDP-L-fucose synthase: SULAZ_1203.
- UDP-glucose <=> UDP-alpha-D-galactose (R00291, EC 5.1.3.2). Catalysed by UDP-glucose 4-epimerase: galE (SULAZ_0910).
- alpha-D-Glucose 6-phosphate <=> D-Fructose 6-phosphate (R13199, EC 5.3.1.9). Catalysed by glucose-6-phosphate isomerase: pgi (SULAZ_0367).

## Modules complete in this genome
- CMP-KDO biosynthesis, ribulose-5P => CMP-KDO (M00063)
- ADP-LDmanHep biosynthesis, sedoheptulose-7P => ADP-LDmanHep (M00064)
- dTDP-L-Rha biosynthesis, Glc-1P => dTDP-L-Rha (M00793)
- GDP-L-Fuc biosynthesis, GDP-Man => GDP-L-Fuc (M01016)
- UDP-GlcA/GalA biosynthesis, UDP-Glc => UDP-GlcA => UDP-GalA (M00999)
- GDP-D-Rha4N biosynthesis, Fru-6P => GDP-D-Rha4N (M01006)
- GDP-Man biosynthesis, Fru-6P => GDP-Man (M01000)
